One subsystem of Recon3D_copy (cdanielmachado/fluxbound), a genome-scale metabolic model of Homo sapiens: 9 reactions and 100 genes (part 12 of 92).
The model file names no subsystems; reactions are grouped by the subsystem or pathway that their identifiers have in BiGG, VMH, KEGG or MetaCyc, so a group may be only a fragment of its pathway.

(continued) and DMAC2L and NSF and ATP5F1A and ATP5F1B and ATP5F1C and ATP5F1D and ATP5F1E and ATP5PB and ATP5MC2 and ATP5ME and ATP5PF and ATP5PO and ATP5MF) or (ATP5PD and ATP5MG and ATP5MGL and DMAC2L and NSF and ATP5F1A and ATP5F1B and ATP5F1C and ATP5F1D and ATP5F1E and ATP5PB and ATP5MC2 and ATP5ME and ATP5PF and ATP5PO and ATP5MF) or (ATP5PD and ATP5MG and ATP5MGL and DMAC2L and NSF and ATP5F1A and ATP5F1B and ATP5F1C and ATP5F1D and ATP5F1E and ATP5PB and ATP5MC2 and ATP5ME and ATP5PF and ATP5PO and ATP5MF) or (ATP5PD and ATP5MG and ATP5MGL and DMAC2L and NSF and ATP5F1A and ATP5F1B and ATP5F1C and ATP5F1D and ATP5F1E and ATP5PB and ATP5MC2 and ATP5ME and ATP5PF and ATP5PO and ATP5MF) or (ATP5PD and ATP5MG and ATP5MGL and DMAC2L and NSF and ATP5F1A and ATP5F1B and ATP5F1C and ATP5F1D and ATP5F1E and ATP5PB and ATP5MC2 and ATP5ME and ATP5PF and ATP5PO and ATP5MF) or (ATP5PD and ATP5MG and ATP5MGL and DMAC2L and NSF and ATP5F1A and ATP5F1B and ATP5F1C and ATP5F1D and ATP5F1E and ATP5PB and ATP5MC2 and ATP5ME and ATP5PF and ATP5PO and ATP5MF) or (ATP5PD and ATP5MG and ATP5MGL and DMAC2L and NSF and ATP5F1A and ATP5F1B and ATP5F1C and ATP5F1D and ATP5F1E and ATP5PB and ATP5MC2 and ATP5ME and ATP5PF and ATP5PO and ATP5MF) or (ATP5PD and ATP5MG and ATP5MGL and DMAC2L and NSF and ATP5F1A and ATP5F1B and ATP5F1C and ATP5F1D and ATP5F1E and ATP5PB and ATP5MC2 and ATP5ME and ATP5PF and ATP5PO and ATP5MF) or (ATP5PD and ATP5MG and ATP5MGL and DMAC2L and NSF and ATP5F1A and ATP5F1B and ATP5F1C and ATP5F1D and ATP5F1E and ATP5PB and ATP5MC2 and ATP5ME and ATP5PF and ATP5PO and ATP5MF) or (ATP5PD and ATP5MG and ATP5MGL and DMAC2L and NSF and ATP5F1A and ATP5F1B and ATP5F1C and ATP5F1D and ATP5F1E and ATP5PB and ATP5MC2 and ATP5ME and ATP5PF and ATP5PO and ATP5MF) or (ATP5PD and ATP5MG and ATP5MGL and DMAC2L and NSF and ATP5F1A and ATP5F1B and ATP5F1C and ATP5F1D and ATP5F1E and ATP5PB and ATP5MC2 and ATP5ME and ATP5PF and ATP5PO and ATP5MF) or (ATP5PD and ATP5MG and ATP5MGL and DMAC2L and NSF and ATP5F1A and ATP5F1B and ATP5F1C and ATP5F1D and ATP5F1E and ATP5PB and ATP5MC2 and ATP5ME and ATP5PF and ATP5PO and ATP5MF) or (ATP5PD and ATP5MG and ATP5MGL and DMAC2L and NSF and ATP5F1A and ATP5F1B and ATP5F1C and ATP5F1D and ATP5F1E and ATP5PB and ATP5MC2 and ATP5ME and ATP5PF and ATP5PO and ATP5MF) or (ATP5PD and ATP5MG and ATP5MGL and DMAC2L and NSF and ATP5F1A and ATP5F1B and ATP5F1C and ATP5F1D and ATP5F1E and ATP5PB and ATP5MC2 and ATP5ME and ATP5PF and ATP5PO and ATP5MF) or (ATP5PD and ATP5MG and ATP5MGL and DMAC2L and NSF and ATP5F1A and ATP5F1B and ATP5F1C and ATP5F1D and ATP5F1E and ATP5PB and ATP5MC2 and ATP5ME and ATP5PF and ATP5PO and ATP5MF) or (ATP5PD and ATP5MG and ATP5MGL and DMAC2L and NSF and ATP5F1A and ATP5F1B and ATP5F1C and ATP5F1D and ATP5F1E and ATP5PB and ATP5MC2 and ATP5ME and ATP5PF and ATP5PO and ATP5MF) or (ATP5PD and ATP5MG and ATP5MGL and DMAC2L and NSF and ATP5F1A and ATP5F1B and ATP5F1C and ATP5F1D and ATP5F1E and ATP5PB and ATP5MC2 and ATP5ME and ATP5PF and ATP5PO and ATP5MF) or (ATP5PD and ATP5MG and ATP5MGL and DMAC2L and NSF and ATP5F1A and ATP5F1B and ATP5F1C and ATP5F1D and ATP5F1E and ATP5PB and ATP5MC2 and ATP5ME and ATP5PF and ATP5PO and ATP5MF) or (ATP5PD and ATP5MG and ATP5MGL and DMAC2L and NSF and ATP5F1A and ATP5F1B and ATP5F1C and ATP5F1D and ATP5F1E and ATP5PB and ATP5MC2 and ATP5ME and ATP5PF and ATP5PO and ATP5MF) or (ATP5PD and ATP5MG and ATP5MGL and DMAC2L and NSF and ATP5F1A and ATP5F1B and ATP5F1C and ATP5F1D and ATP5F1E and ATP5PB and ATP5MC2 and ATP5ME and ATP5PF and ATP5PO and ATP5MF) or (ATP5PD and ATP5MG and ATP5MGL and DMAC2L and NSF and ATP5F1A and ATP5F1B and ATP5F1C and ATP5F1D and ATP5F1E and ATP5PB and ATP5MC2 and ATP5ME and ATP5PF and ATP5PO and ATP5MF) or (ATP5PD and ATP5MG and ATP5MGL and DMAC2L and NSF and ATP5F1A and ATP5F1B and ATP5F1C and ATP5F1D and ATP5F1E and ATP5PB and ATP5MC2 and ATP5ME and ATP5PF and ATP5PO and ATP5MF) or (ATP5PD and ATP5MG and ATP5MGL and DMAC2L and NSF and ATP5F1A and ATP5F1B and ATP5F1C and ATP5F1D and ATP5F1E and ATP5PB and ATP5MC2 and ATP5ME and ATP5PF and ATP5PO and ATP5MF) or (ATP5PD and ATP5MG and ATP5MGL and DMAC2L and NSF and ATP5F1A and ATP5F1B and ATP5F1C and ATP5F1D and ATP5F1E and ATP5PB and ATP5MC2 and ATP5ME and ATP5PF and ATP5PO and ATP5MF) or (ATP5PD and ATP5MG and ATP5MGL and DMAC2L and NSF and ATP5F1A and ATP5F1B and ATP5F1C and ATP5F1D and ATP5F1E and ATP5PB and ATP5MC3 and ATP5ME and ATP5PF and ATP5PO and ATP5MF) or (ATP5PD and ATP5MG and ATP5MGL and DMAC2L and NSF and ATP5F1A and ATP5F1B and ATP5F1C and ATP5F1D and ATP5F1E and ATP5PB and ATP5MC3 and ATP5ME and ATP5PF and ATP5PO and ATP5MF) or (ATP5PD and ATP5MG and ATP5MGL and DMAC2L and NSF and ATP5F1A and ATP5F1B and ATP5F1C and ATP5F1D and ATP5F1E and ATP5PB and ATP5MC3 and ATP5ME and ATP5PF and ATP5PO and ATP5MF) or (ATP5PD and ATP5MG and ATP5MGL and DMAC2L and NSF and ATP5F1A and ATP5F1B and ATP5F1C and ATP5F1D and ATP5F1E and ATP5PB and ATP5MC3 and ATP5ME and ATP5PF and ATP5PO and ATP5MF) or (ATP5PD and ATP5MG and ATP5MGL and DMAC2L and NSF and ATP5F1A and ATP5F1B and ATP5F1C and ATP5F1D and ATP5F1E and ATP5PB and ATP5MC3 and ATP5ME and ATP5PF and ATP5PO and ATP5MF) or (ATP5PD and ATP5MG and ATP5MGL and DMAC2L and NSF and ATP5F1A and ATP5F1B and ATP5F1C and ATP5F1D and ATP5F1E and ATP5PB and ATP5MC3 and ATP5ME and ATP5PF and ATP5PO and ATP5MF) or (ATP5PD and ATP5MG and ATP5MGL and DMAC2L and NSF and ATP5F1A and ATP5F1B and ATP5F1C and ATP5F1D and ATP5F1E and ATP5PB and ATP5MC3 and ATP5ME and ATP5PF and ATP5PO and ATP5MF) or (ATP5PD and ATP5MG and ATP5MGL and DMAC2L and NSF and ATP5F1A and ATP5F1B and ATP5F1C and ATP5F1D and ATP5F1E and ATP5PB and ATP5MC3 and ATP5ME and ATP5PF and ATP5PO and ATP5MF) or (ATP5PD and ATP5MG and ATP5MGL and DMAC2L and NSF and ATP5F1A and ATP5F1B and ATP5F1C and ATP5F1D and ATP5F1E and ATP5PB and ATP5MC3 and ATP5ME and ATP5PF and ATP5PO and ATP5MF) or (ATP5PD and ATP5MG and ATP5MGL and DMAC2L and NSF and ATP5F1A and ATP5F1B and ATP5F1C and ATP5F1D and ATP5F1E and ATP5PB and ATP5MC3 and ATP5ME and ATP5PF and ATP5PO and ATP5MF) or (ATP5PD and ATP5MG and ATP5MGL and DMAC2L and NSF and ATP5F1A and ATP5F1B and ATP5F1C and ATP5F1D and ATP5F1E and ATP5PB and ATP5MC3 and ATP5ME and ATP5PF and ATP5PO and ATP5MF) or (ATP5PD and ATP5MG and ATP5MGL and DMAC2L and NSF and ATP5F1A and ATP5F1B and ATP5F1C and ATP5F1D and ATP5F1E and ATP5PB and ATP5MC3 and ATP5ME and ATP5PF and ATP5PO and ATP5MF) or (ATP5PD and ATP5MG and ATP5MGL and DMAC2L and NSF and ATP5F1A and ATP5F1B and ATP5F1C and ATP5F1D and ATP5F1E and ATP5PB and ATP5MC3 and ATP5ME and ATP5PF and ATP5PO and ATP5MF) or (ATP5PD and ATP5MG and ATP5MGL and DMAC2L and NSF and ATP5F1A and ATP5F1B and ATP5F1C and ATP5F1D and ATP5F1E and ATP5PB and ATP5MC3 and ATP5ME and ATP5PF and ATP5PO and ATP5MF) or (ATP5PD and ATP5MG and ATP5MGL and DMAC2L and NSF and ATP5F1A and ATP5F1B and ATP5F1C and ATP5F1D and ATP5F1E and ATP5PB and ATP5MC3 and ATP5ME and ATP5PF and ATP5PO and ATP5MF) or (ATP5PD and ATP5MG and ATP5MGL and DMAC2L and NSF and ATP5F1A and ATP5F1B and ATP5F1C and ATP5F1D and ATP5F1E and ATP5PB and ATP5MC3 and ATP5ME and ATP5PF and ATP5PO and ATP5MF) or (ATP5PD and ATP5MG and ATP5MGL and DMAC2L and NSF and ATP5F1A and ATP5F1B and ATP5F1C and ATP5F1D and ATP5F1E and ATP5PB and ATP5MC3 and ATP5ME and ATP5PF and ATP5PO and ATP5MF) or (ATP5PD and ATP5MG and ATP5MGL and DMAC2L and NSF and ATP5F1A and ATP5F1B and ATP5F1C and ATP5F1D and ATP5F1E and ATP5PB and ATP5MC3 and ATP5ME and ATP5PF and ATP5PO and ATP5MF) or (ATP5PD and ATP5MG and ATP5MGL and DMAC2L and NSF and ATP5F1A and ATP5F1B and ATP5F1C and ATP5F1D and ATP5F1E and ATP5PB and ATP5MC3 and ATP5ME and ATP5PF and ATP5PO and ATP5MF) or (ATP5PD and ATP5MG and ATP5MGL and DMAC2L and NSF and ATP5F1A and ATP5F1B and ATP5F1C and ATP5F1D and ATP5F1E and ATP5PB and ATP5MC3 and ATP5ME and ATP5PF and ATP5PO and ATP5MF) or (ATP5PD and ATP5MG and ATP5MGL and DMAC2L and NSF and ATP5F1A and ATP5F1B and ATP5F1C and ATP5F1D and ATP5F1E and ATP5PB and ATP5MC3 and ATP5ME and ATP5PF and ATP5PO and ATP5MF) or (ATP5PD and ATP5MG and ATP5MGL and DMAC2L and NSF and ATP5F1A and ATP5F1B and ATP5F1C and ATP5F1D and ATP5F1E and ATP5PB and ATP5MC3 and ATP5ME and ATP5PF and ATP5PO and ATP5MF) or (ATP5PD and ATP5MG and ATP5MGL and DMAC2L and NSF and ATP5F1A and ATP5F1B and ATP5F1C and ATP5F1D and ATP5F1E and ATP5PB and ATP5MC3 and ATP5ME and ATP5PF and ATP5PO and ATP5MF) or (ATP5PD and ATP5MG and ATP5MGL and DMAC2L and NSF and ATP5F1A and ATP5F1B and ATP5F1C and ATP5F1D and ATP5F1E and ATP5PB and ATP5MC3 and ATP5ME and ATP5PF and ATP5PO and ATP5MF) or (ATP5PD and ATP5MG and ATP5MGL and DMAC2L and NSF and ATP5F1A and ATP5F1B and ATP5F1C and ATP5F1D and ATP5F1E and ATP5PB and ATP5MC3 and ATP5ME and ATP5PF and ATP5PO and ATP5MF) or (ATP5PD and ATP5MG and ATP5MGL and DMAC2L and NSF and ATP5F1A and ATP5F1B and ATP5F1C and ATP5F1D and ATP5F1E and ATP5PB and ATP5MC3 and ATP5ME and ATP5PF and ATP5PO and ATP5MF) or (ATP5PD and ATP5MG and ATP5MGL and DMAC2L and NSF and ATP5F1A and ATP5F1B and ATP5F1C and ATP5F1D and ATP5F1E and ATP5PB and ATP5MC3 and ATP5ME and ATP5PF and ATP5PO and ATP5MF) or (ATP5PD and ATP5MG and ATP5MGL and DMAC2L and NSF and ATP5F1A and ATP5F1B and ATP5F1C and ATP5F1D and ATP5F1E and ATP5PB and ATP5MC3 and ATP5ME and ATP5PF and ATP5PO and ATP5MF) or (ATP5PD and ATP5MG and ATP5MGL and DMAC2L and NSF and ATP5F1A and ATP5F1B and ATP5F1C and ATP5F1D and ATP5F1E and ATP5PB and ATP5MC3 and ATP5ME and ATP5PF and ATP5PO and ATP5MF) or (ATP5PD and ATP5MG and ATP5MGL and DMAC2L and NSF and ATP5F1A and ATP5F1B and ATP5F1C and ATP5F1D and ATP5F1E and ATP5PB and ATP5MC3 and ATP5ME and ATP5PF and ATP5PO and ATP5MF) or (ATP5PD and ATP5MG and ATP5MGL and DMAC2L and NSF and ATP5F1A and ATP5F1B and ATP5F1C and ATP5F1D and ATP5F1E and ATP5PB and ATP5MC3 and ATP5ME and ATP5PF and ATP5PO and ATP5MF) or (ATP5PD and ATP5MG and ATP5MGL and DMAC2L and NSF and ATP5F1A and ATP5F1B and ATP5F1C and ATP5F1D and ATP5F1E and ATP5PB and ATP5MC3 and ATP5ME and ATP5PF and ATP5PO and ATP5MF) or (ATP5PD and ATP5MG and ATP5MGL and DMAC2L and NSF and ATP5F1A and ATP5F1B and ATP5F1C and ATP5F1D and ATP5F1E and ATP5PB and ATP5MC3 and ATP5ME and ATP5PF and ATP5PO and ATP5MF) or (ATP5PD and ATP5MG and ATP5MGL and DMAC2L and NSF and ATP5F1A and ATP5F1B and ATP5F1C and ATP5F1D and ATP5F1E and ATP5PB and ATP5MC3 and ATP5ME and ATP5PF and ATP5PO and ATP5MF) or (ATP5PD and ATP5MG and ATP5MGL and DMAC2L and NSF and ATP5F1A and ATP5F1B and ATP5F1C and ATP5F1D and ATP5F1E and ATP5PB and ATP5MC3 and ATP5ME and ATP5PF and ATP5PO and ATP5MF) or (ATP5PD and ATP5MG and ATP5MGL and DMAC2L and NSF and ATP5F1A and ATP5F1B and ATP5F1C and ATP5F1D and ATP5F1E and ATP5PB and ATP5MC3 and ATP5ME and ATP5PF and ATP5PO and ATP5MF) or (ATP5PD and ATP5MG and ATP5MGL and DMAC2L and NSF and ATP5F1A and ATP5F1B and ATP5F1C and ATP5F1D and ATP5F1E and ATP5PB and ATP5MC3 and ATP5ME and ATP5PF and ATP5PO and ATP5MF) or (ATP5PD and ATP5MG and ATP5MGL and DMAC2L and NSF and ATP5F1A and ATP5F1B and ATP5F1C and ATP5F1D and ATP5F1E and ATP5PB and ATP5MC3 and ATP5ME and ATP5PF and ATP5PO and ATP5MF) or (ATP5PD and ATP5MG and ATP5MGL and DMAC2L and NSF and ATP5F1A and ATP5F1B and ATP5F1C and ATP5F1D and ATP5F1E and ATP5PB and ATP5MC3 and ATP5ME and ATP5PF and ATP5PO and ATP5MF) or (ATP5PD and ATP5MG and ATP5MGL and DMAC2L and NSF and ATP5F1A and ATP5F1B and ATP5F1C and ATP5F1D and ATP5F1E and ATP5PB and ATP5MC3 and ATP5ME and ATP5PF and ATP5PO and ATP5MF) or (ATP5PD and ATP5MG and ATP5MGL and DMAC2L and NSF and ATP5F1A and ATP5F1B and ATP5F1C and ATP5F1D and ATP5F1E and ATP5PB and ATP5MC3 and ATP5ME and ATP5PF and ATP5PO and ATP5MF) or (ATP5PD and ATP5MG and ATP5MGL and DMAC2L and NSF and ATP5F1A and ATP5F1B and ATP5F1C and ATP5F1D and ATP5F1E and ATP5PB and ATP5MC3 and ATP5ME and ATP5PF and ATP5PO and ATP5MF) or (ATP5PD and ATP5MG and ATP5MGL and DMAC2L and NSF and ATP5F1A and ATP5F1B and ATP5F1C and ATP5F1D and ATP5F1E and ATP5PB and ATP5MC3 and ATP5ME and ATP5PF and ATP5PO and ATP5MF) or (ATP5PD and ATP5MG and ATP5MGL and DMAC2L and NSF and ATP5F1A and ATP5F1B and ATP5F1C and ATP5F1D and ATP5F1E and ATP5PB and ATP5MC3 and ATP5ME and ATP5PF and ATP5PO and ATP5MF) or (ATP5PD and ATP5MG and ATP5MGL and DMAC2L and NSF and ATP5F1A and ATP5F1B and ATP5F1C and ATP5F1D and ATP5F1E and ATP5PB and ATP5MC3 and ATP5ME and ATP5PF and ATP5PO and ATP5MF) or (ATP5PD and ATP5MG and ATP5MGL and DMAC2L and NSF and ATP5F1A and ATP5F1B and ATP5F1C and ATP5F1D and ATP5F1E and ATP5PB and ATP5MC1 and ATP5ME and ATP5PF and ATP5PO and ATP5MF) or (ATP5PD and ATP5MG and ATP5MGL and DMAC2L and NSF and ATP5F1A and ATP5F1B and ATP5F1C and ATP5F1D and ATP5F1E and ATP5PB and ATP5MC1 and ATP5ME and ATP5PF and ATP5PO and ATP5MF) or (ATP5PD and ATP5MG and ATP5MGL and DMAC2L and NSF and ATP5F1A and ATP5F1B and ATP5F1C and ATP5F1D and ATP5F1E and ATP5PB and ATP5MC1 and ATP5ME and ATP5PF and ATP5PO and ATP5MF) or (ATP5PD and ATP5MG and ATP5MGL and DMAC2L and NSF and ATP5F1A and ATP5F1B and ATP5F1C and ATP5F1D and ATP5F1E and ATP5PB and ATP5MC1 and ATP5ME and ATP5PF and ATP5PO and ATP5MF) or (ATP5PD and ATP5MG and ATP5MGL and DMAC2L and NSF and ATP5F1A and ATP5F1B and ATP5F1C and ATP5F1D and ATP5F1E and ATP5PB and ATP5MC1 and ATP5ME and ATP5PF and ATP5PO and ATP5MF) or (ATP5PD and ATP5MG and ATP5MGL and DMAC2L and NSF and ATP5F1A and ATP5F1B and ATP5F1C and ATP5F1D and ATP5F1E and ATP5PB and ATP5MC1 and ATP5ME and ATP5PF and ATP5PO and ATP5MF) or (ATP5PD and ATP5MG and ATP5MGL and DMAC2L and NSF and ATP5F1A and ATP5F1B and ATP5F1C and ATP5F1D and ATP5F1E and ATP5PB and ATP5MC1 and ATP5ME and ATP5PF and ATP5PO and ATP5MF) or (ATP5PD and ATP5MG and ATP5MGL and DMAC2L and NSF and ATP5F1A and ATP5F1B and ATP5F1C and ATP5F1D and ATP5F1E and ATP5PB and ATP5MC1 and ATP5ME and ATP5PF and ATP5PO and ATP5MF) or (ATP5PD and ATP5MG and ATP5MGL and DMAC2L and NSF and ATP5F1A and ATP5F1B and ATP5F1C and ATP5F1D and ATP5F1E and ATP5PB and ATP5MC1 and ATP5ME and ATP5PF and ATP5PO and ATP5MF) or (ATP5PD and ATP5MG and ATP5MGL and DMAC2L and NSF and ATP5F1A and ATP5F1B and ATP5F1C and ATP5F1D and ATP5F1E and ATP5PB and ATP5MC1 and ATP5ME and ATP5PF and ATP5PO and ATP5MF) or (ATP5PD and ATP5MG and ATP5MGL and DMAC2L and NSF and ATP5F1A and ATP5F1B and ATP5F1C and ATP5F1D and ATP5F1E and ATP5PB and ATP5MC1 and ATP5ME and ATP5PF and ATP5PO and ATP5MF) or (ATP5PD and ATP5MG and ATP5MGL and DMAC2L and NSF and ATP5F1A and ATP5F1B and ATP5F1C and ATP5F1D and ATP5F1E and ATP5PB and ATP5MC1 and ATP5ME and ATP5PF and ATP5PO and ATP5MF) or (ATP5PD and ATP5MG and ATP5MGL and DMAC2L and NSF and ATP5F1A and ATP5F1B and ATP5F1C and ATP5F1D and ATP5F1E and ATP5PB and ATP5MC1 and ATP5ME and ATP5PF and ATP5PO and ATP5MF) or (ATP5PD and ATP5MG and ATP5MGL and DMAC2L and NSF and ATP5F1A and ATP5F1B and ATP5F1C and ATP5F1D and ATP5F1E and ATP5PB and ATP5MC1 and ATP5ME and ATP5PF and ATP5PO and ATP5MF) or (ATP5PD and ATP5MG and ATP5MGL and DMAC2L and NSF and ATP5F1A and ATP5F1B and ATP5F1C and ATP5F1D and ATP5F1E and ATP5PB and ATP5MC1 and ATP5ME and ATP5PF and ATP5PO and ATP5MF) or (ATP5PD and ATP5MG and ATP5MGL and DMAC2L and NSF and ATP5F1A and ATP5F1B and ATP5F1C and ATP5F1D and ATP5F1E and ATP5PB and ATP5MC1 and ATP5ME and ATP5PF and ATP5PO and ATP5MF) or (ATP5PD and ATP5MG and ATP5MGL and DMAC2L and NSF and ATP5F1A and ATP5F1B and ATP5F1C and ATP5F1D and ATP5F1E and ATP5PB and ATP5MC1 and ATP5ME and ATP5PF and ATP5PO and ATP5MF) or (ATP5PD and ATP5MG and ATP5MGL and DMAC2L and NSF and ATP5F1A and ATP5F1B and ATP5F1C and ATP5F1D and ATP5F1E and ATP5PB and ATP5MC1 and ATP5ME and ATP5PF and ATP5PO and ATP5MF) or (ATP5PD and ATP5MG and ATP5MGL and DMAC2L and NSF and ATP5F1A and ATP5F1B and ATP5F1C and ATP5F1D and ATP5F1E and ATP5PB and ATP5MC1 and ATP5ME and ATP5PF and ATP5PO and ATP5MF) or (ATP5PD and ATP5MG and ATP5MGL and DMAC2L and NSF and ATP5F1A and ATP5F1B and ATP5F1C and ATP5F1D and ATP5F1E and ATP5PB and ATP5MC1 and ATP5ME and ATP5PF and ATP5PO and ATP5MF) or (ATP5PD and ATP5MG and ATP5MGL and DMAC2L and NSF and ATP5F1A and ATP5F1B and ATP5F1C and ATP5F1D and ATP5F1E and ATP5PB and ATP5MC1 and ATP5ME and ATP5PF and ATP5PO and ATP5MF) or (ATP5PD and ATP5MG and ATP5MGL and DMAC2L and NSF and ATP5F1A and ATP5F1B and ATP5F1C and ATP5F1D and ATP5F1E and ATP5PB and ATP5MC1 and ATP5ME and ATP5PF and ATP5PO and ATP5MF) or (ATP5PD and ATP5MG and ATP5MGL and DMAC2L and NSF and ATP5F1A and ATP5F1B and ATP5F1C and ATP5F1D and ATP5F1E and ATP5PB and ATP5MC1 and ATP5ME and ATP5PF and ATP5PO and ATP5MF) or (ATP5PD and ATP5MG and ATP5MGL and DMAC2L and NSF and ATP5F1A and ATP5F1B and ATP5F1C and ATP5F1D and ATP5F1E and ATP5PB and ATP5MC1 and ATP5ME and ATP5PF and ATP5PO and ATP5MF) or (ATP5PD and ATP5MG and ATP5MGL and DMAC2L and NSF and ATP5F1A and ATP5F1B and ATP5F1C and ATP5F1D and ATP5F1E and ATP5PB and ATP5MC1 and ATP5ME and ATP5PF and ATP5PO and ATP5MF) or (ATP5PD and ATP5MG and ATP5MGL and DMAC2L and NSF and ATP5F1A and ATP5F1B and ATP5F1C and ATP5F1D and ATP5F1E and ATP5PB and ATP5MC1 and ATP5ME and ATP5PF and ATP5PO and ATP5MF) or (ATP5PD and ATP5MG and ATP5MGL and DMAC2L and NSF and ATP5F1A and ATP5F1B and ATP5F1C and ATP5F1D and ATP5F1E and ATP5PB and ATP5MC1 and ATP5ME and ATP5PF and ATP5PO and ATP5MF) or (ATP5PD and ATP5MG and ATP5MGL and DMAC2L and NSF and ATP5F1A and ATP5F1B and ATP5F1C and ATP5F1D and ATP5F1E and ATP5PB and ATP5MC1 and ATP5ME and ATP5PF and ATP5PO and ATP5MF) or (ATP5PD and ATP5MG and ATP5MGL and DMAC2L and NSF and ATP5F1A and ATP5F1B and ATP5F1C and ATP5F1D and ATP5F1E and ATP5PB and ATP5MC1 and ATP5ME and ATP5PF and ATP5PO and ATP5MF) or (ATP5PD and ATP5MG and ATP5MGL and DMAC2L and NSF and ATP5F1A and ATP5F1B and ATP5F1C and ATP5F1D and ATP5F1E and ATP5PB and ATP5MC1 and ATP5ME and ATP5PF and ATP5PO and ATP5MF) or (ATP5PD and ATP5MG and ATP5MGL and DMAC2L and NSF and ATP5F1A and ATP5F1B and ATP5F1C and ATP5F1D and ATP5F1E and ATP5PB and ATP5MC2 and ATP5ME and ATP5PF and ATP5PO and ATP5MF) or (ATP5PD and ATP5MG and ATP5MGL and DMAC2L and NSF and ATP5F1A and ATP5F1B and ATP5F1C and ATP5F1D and ATP5F1E and ATP5PB and ATP5MC2 and ATP5ME and ATP5PF and ATP5PO and ATP5MF) or (ATP5PD and ATP5MG and ATP5MGL and DMAC2L and NSF and ATP5F1A and ATP5F1B and ATP5F1C and ATP5F1D and ATP5F1E and ATP5PB and ATP5MC2 and ATP5ME and ATP5PF and ATP5PO and ATP5MF) or (ATP5PD and ATP5MG and ATP5MGL and DMAC2L and NSF and ATP5F1A and ATP5F1B and ATP5F1C and ATP5F1D and ATP5F1E and ATP5PB and ATP5MC2 and ATP5ME and ATP5PF and ATP5PO and ATP5MF) or (ATP5PD and ATP5MG and ATP5MGL and DMAC2L and NSF and ATP5F1A and ATP5F1B and ATP5F1C and ATP5F1D and ATP5F1E and ATP5PB and ATP5MC2 and ATP5ME and ATP5PF and ATP5PO and ATP5MF) or (ATP5PD and ATP5MG and ATP5MGL and DMAC2L and NSF and ATP5F1A and ATP5F1B and ATP5F1C and ATP5F1D and ATP5F1E and ATP5PB and ATP5MC2 and ATP5ME and ATP5PF and ATP5PO and ATP5MF) or (ATP5PD and ATP5MG and ATP5MGL and DMAC2L and NSF and ATP5F1A and ATP5F1B and ATP5F1C and ATP5F1D and ATP5F1E and ATP5PB and ATP5MC2 and ATP5ME and ATP5PF and ATP5PO and ATP5MF) or (ATP5PD and ATP5MG and ATP5MGL and DMAC2L and NSF and ATP5F1A and ATP5F1B and ATP5F1C and ATP5F1D and ATP5F1E and ATP5PB and ATP5MC2 and ATP5ME and ATP5PF and ATP5PO and ATP5MF) or (ATP5PD and ATP5MG and ATP5MGL and DMAC2L and NSF and ATP5F1A and ATP5F1B and ATP5F1C and ATP5F1D and ATP5F1E and ATP5PB and ATP5MC2 and ATP5ME and ATP5PF and ATP5PO and ATP5MF) or (ATP5PD and ATP5MG and ATP5MGL and DMAC2L and NSF and ATP5F1A and ATP5F1B and ATP5F1C and ATP5F1D and ATP5F1E and ATP5PB and ATP5MC2 and ATP5ME and ATP5PF and ATP5PO and ATP5MF) or (ATP5PD and ATP5MG and ATP5MGL and DMAC2L and NSF and ATP5F1A and ATP5F1B and ATP5F1C and ATP5F1D and ATP5F1E and ATP5PB and ATP5MC2 and ATP5ME and ATP5PF and ATP5PO and ATP5MF) or (ATP5PD and ATP5MG and ATP5MGL and DMAC2L and NSF and ATP5F1A and ATP5F1B and ATP5F1C and ATP5F1D and ATP5F1E and ATP5PB and ATP5MC2 and ATP5ME and ATP5PF and ATP5PO and ATP5MF) or (ATP5PD and ATP5MG and ATP5MGL and DMAC2L and NSF and ATP5F1A and ATP5F1B and ATP5F1C and ATP5F1D and ATP5F1E and ATP5PB and ATP5MC2 and ATP5ME and ATP5PF and ATP5PO and ATP5MF) or (ATP5PD and ATP5MG and ATP5MGL and DMAC2L and NSF and ATP5F1A and ATP5F1B and ATP5F1C and ATP5F1D and ATP5F1E and ATP5PB and ATP5MC2 and ATP5ME and ATP5PF and ATP5PO and ATP5MF) or (ATP5PD and ATP5MG and ATP5MGL and DMAC2L and NSF and ATP5F1A and ATP5F1B and ATP5F1C and ATP5F1D and ATP5F1E and ATP5PB and ATP5MC2 and ATP5ME and ATP5PF and ATP5PO and ATP5MF) or (ATP5PD and ATP5MG and ATP5MGL and DMAC2L and NSF and ATP5F1A and ATP5F1B and ATP5F1C and ATP5F1D and ATP5F1E and ATP5PB and ATP5MC2 and ATP5ME and ATP5PF and ATP5PO and ATP5MF) or (ATP5PD and ATP5MG and ATP5MGL and DMAC2L and NSF and ATP5F1A and ATP5F1B and ATP5F1C and ATP5F1D and ATP5F1E and ATP5PB and ATP5MC2 and ATP5ME and ATP5PF and ATP5PO and ATP5MF) or (ATP5PD and ATP5MG and ATP5MGL and DMAC2L and NSF and ATP5F1A and ATP5F1B and ATP5F1C and ATP5F1D and ATP5F1E and ATP5PB and ATP5MC2 and ATP5ME and ATP5PF and ATP5PO and ATP5MF) or (ATP5PD and ATP5MG and ATP5MGL and DMAC2L and NSF and ATP5F1A and ATP5F1B and ATP5F1C and ATP5F1D and ATP5F1E and ATP5PB and ATP5MC2 and ATP5ME and ATP5PF and ATP5PO and ATP5MF) or (ATP5PD and ATP5MG and ATP5MGL and DMAC2L and NSF and ATP5F1A and ATP5F1B and ATP5F1C and ATP5F1D and ATP5F1E and ATP5PB and ATP5MC2 and ATP5ME and ATP5PF and ATP5PO and ATP5MF) or (ATP5PD and ATP5MG and ATP5MGL and DMAC2L and NSF and ATP5F1A and ATP5F1B and ATP5F1C and ATP5F1D and ATP5F1E and ATP5PB and ATP5MC2 and ATP5ME and ATP5PF and ATP5PO and ATP5MF) or (ATP5PD and ATP5MG and ATP5MGL and DMAC2L and NSF and ATP5F1A and ATP5F1B and ATP5F1C and ATP5F1D and ATP5F1E and ATP5PB and ATP5MC2 and ATP5ME and ATP5PF and ATP5PO and ATP5MF) or (ATP5PD and ATP5MG and ATP5MGL and DMAC2L and NSF and ATP5F1A and ATP5F1B and ATP5F1C and ATP5F1D and ATP5F1E and ATP5PB and ATP5MC2 and ATP5ME and ATP5PF and ATP5PO and ATP5MF) or (ATP5PD and ATP5MG and ATP5MGL and DMAC2L and NSF and ATP5F1A and ATP5F1B and ATP5F1C and ATP5F1D and ATP5F1E and ATP5PB and ATP5MC2 and ATP5ME and ATP5PF and ATP5PO and ATP5MF) or (ATP5PD and ATP5MG and ATP5MGL and DMAC2L and NSF and ATP5F1A and ATP5F1B and ATP5F1C and ATP5F1D and ATP5F1E and ATP5PB and ATP5MC2 and ATP5ME and ATP5PF and ATP5PO and ATP5MF) or (ATP5PD and ATP5MG and ATP5MGL and DMAC2L and NSF and ATP5F1A and ATP5F1B and ATP5F1C and ATP5F1D and ATP5F1E and ATP5PB and ATP5MC2 and ATP5ME and ATP5PF and ATP5PO and ATP5MF) or (ATP5PD and ATP5MG and ATP5MGL and DMAC2L and NSF and ATP5F1A and ATP5F1B and ATP5F1C and ATP5F1D and ATP5F1E and ATP5PB and ATP5MC2 and ATP5ME and ATP5PF and ATP5PO and ATP5MF) or (ATP5PD and ATP5MG and ATP5MGL and DMAC2L and NSF and ATP5F1A and ATP5F1B and ATP5F1C and ATP5F1D and ATP5F1E and ATP5PB and ATP5MC2 and ATP5ME and ATP5PF and ATP5PO and ATP5MF) or (ATP5PD and ATP5MG and ATP5MGL and DMAC2L and NSF and ATP5F1A and ATP5F1B and ATP5F1C and ATP5F1D and ATP5F1E and ATP5PB and ATP5MC2 and ATP5ME and ATP5PF and ATP5PO and ATP5MF) or (ATP5PD and ATP5MG and ATP5MGL and DMAC2L and NSF and ATP5F1A and ATP5F1B and ATP5F1C and ATP5F1D and ATP5F1E and ATP5PB and ATP5MC2 and ATP5ME and ATP5PF and ATP5PO and ATP5MF) or (ATP5PD and ATP5MG and ATP5MGL and DMAC2L and NSF and ATP5F1A and ATP5F1B and ATP5F1C and ATP5F1D and ATP5F1E and ATP5PB and ATP5MC3 and ATP5ME and ATP5PF and ATP5PO and ATP5MF) or (ATP5PD and ATP5MG and ATP5MGL and DMAC2L and NSF and ATP5F1A and ATP5F1B and ATP5F1C and ATP5F1D and ATP5F1E and ATP5PB and ATP5MC3 and ATP5ME and ATP5PF and ATP5PO and ATP5MF) or (ATP5PD and ATP5MG and ATP5MGL and DMAC2L and NSF and ATP5F1A and ATP5F1B and ATP5F1C and ATP5F1D and ATP5F1E and ATP5PB and ATP5MC3 and ATP5ME and ATP5PF and ATP5PO and ATP5MF) or (ATP5PD and ATP5MG and ATP5MGL and DMAC2L and NSF and ATP5F1A and ATP5F1B and ATP5F1C and ATP5F1D and ATP5F1E and ATP5PB and ATP5MC3 and ATP5ME and ATP5PF and ATP5PO and ATP5MF) or (ATP5PD and ATP5MG and ATP5MGL and DMAC2L and NSF and ATP5F1A and ATP5F1B and ATP5F1C and ATP5F1D and ATP5F1E and ATP5PB and ATP5MC3 and ATP5ME and ATP5PF and ATP5PO and ATP5MF) or (ATP5PD and ATP5MG and ATP5MGL and DMAC2L and NSF and ATP5F1A and ATP5F1B and ATP5F1C and ATP5F1D and ATP5F1E and ATP5PB and ATP5MC3 and ATP5ME and ATP5PF and ATP5PO and ATP5MF) or (ATP5PD and ATP5MG and ATP5MGL and DMAC2L and NSF and ATP5F1A and ATP5F1B and ATP5F1C and ATP5F1D and ATP5F1E and ATP5PB and ATP5MC3 and ATP5ME and ATP5PF and ATP5PO and ATP5MF) or (ATP5PD and ATP5MG and ATP5MGL and DMAC2L and NSF and ATP5F1A and ATP5F1B and ATP5F1C and ATP5F1D and ATP5F1E and ATP5PB and ATP5MC3 and ATP5ME and ATP5PF and ATP5PO and ATP5MF) or (ATP5PD and ATP5MG and ATP5MGL and DMAC2L and NSF and ATP5F1A and ATP5F1B and ATP5F1C and ATP5F1D and ATP5F1E and ATP5PB and ATP5MC3 and ATP5ME and ATP5PF and ATP5PO and ATP5MF) or (ATP5PD and ATP5MG and ATP5MGL and DMAC2L and NSF and ATP5F1A and ATP5F1B and ATP5F1C and ATP5F1D and ATP5F1E and ATP5PB and ATP5MC3 and ATP5ME and ATP5PF and ATP5PO and ATP5MF) or (ATP5PD and ATP5MG and ATP5MGL and DMAC2L and NSF and ATP5F1A and ATP5F1B and ATP5F1C and ATP5F1D and ATP5F1E and ATP5PB and ATP5MC3 and ATP5ME and ATP5PF and ATP5PO and ATP5MF) or (ATP5PD and ATP5MG and ATP5MGL and DMAC2L and NSF and ATP5F1A and ATP5F1B and ATP5F1C and ATP5F1D and ATP5F1E and ATP5PB and ATP5MC3 and ATP5ME and ATP5PF and ATP5PO and ATP5MF) or (ATP5PD and ATP5MG and ATP5MGL and DMAC2L and NSF and ATP5F1A and ATP5F1B and ATP5F1C and ATP5F1D and ATP5F1E and ATP5PB and ATP5MC3 and ATP5ME and ATP5PF and ATP5PO and ATP5MF) or (ATP5PD and ATP5MG and ATP5MGL and DMAC2L and NSF and ATP5F1A and ATP5F1B and ATP5F1C and ATP5F1D and ATP5F1E and ATP5PB and ATP5MC3 and ATP5ME and ATP5PF and ATP5PO and ATP5MF) or (ATP5PD and ATP5MG and ATP5MGL and DMAC2L and NSF and ATP5F1A and ATP5F1B and ATP5F1C and ATP5F1D and ATP5F1E and ATP5PB and ATP5MC3 and ATP5ME and ATP5PF and ATP5PO and ATP5MF) or (ATP5PD and ATP5MG and ATP5MGL and DMAC2L and NSF and ATP5F1A and ATP5F1B and ATP5F1C and ATP5F1D and ATP5F1E and ATP5PB and ATP5MC3 and ATP5ME and ATP5PF and ATP5PO and ATP5MF) or (ATP5PD and ATP5MG and ATP5MGL and DMAC2L and NSF and ATP5F1A and ATP5F1B and ATP5F1C and ATP5F1D and ATP5F1E and ATP5PB and ATP5MC3 and ATP5ME and ATP5PF and ATP5PO and ATP5MF) or (ATP5PD and ATP5MG and ATP5MGL and DMAC2L and NSF and ATP5F1A and ATP5F1B and ATP5F1C and ATP5F1D and ATP5F1E and ATP5PB and ATP5MC3 and ATP5ME and ATP5PF and ATP5PO and ATP5MF) or (ATP5PD and ATP5MG and ATP5MGL and DMAC2L and NSF and ATP5F1A and ATP5F1B and ATP5F1C and ATP5F1D and ATP5F1E and ATP5PB and ATP5MC3 and ATP5ME and ATP5PF and ATP5PO and ATP5MF) or (ATP5PD and ATP5MG and ATP5MGL and DMAC2L and NSF and ATP5F1A and ATP5F1B and ATP5F1C and ATP5F1D and ATP5F1E and ATP5PB and ATP5MC3 and ATP5ME and ATP5PF and ATP5PO and ATP5MF) or (ATP5PD and ATP5MG and ATP5MGL and DMAC2L and NSF and ATP5F1A and ATP5F1B and ATP5F1C and ATP5F1D and ATP5F1E and ATP5PB and ATP5MC3 and ATP5ME and ATP5PF and ATP5PO and ATP5MF) or (ATP5PD and ATP5MG and ATP5MGL and DMAC2L and NSF and ATP5F1A and ATP5F1B and ATP5F1C and ATP5F1D and ATP5F1E and ATP5PB and ATP5MC3 and ATP5ME and ATP5PF and ATP5PO and ATP5MF) or (ATP5PD and ATP5MG and ATP5MGL and DMAC2L and NSF and ATP5F1A and ATP5F1B and ATP5F1C and ATP5F1D and ATP5F1E and ATP5PB and ATP5MC3 and ATP5ME and ATP5PF and ATP5PO and ATP5MF) or (ATP5PD and ATP5MG and ATP5MGL and DMAC2L and NSF and ATP5F1A and ATP5F1B and ATP5F1C and ATP5F1D and ATP5F1E and ATP5PB and ATP5MC3 and ATP5ME and ATP5PF and ATP5PO and ATP5MF) or (ATP5PD and ATP5MG and ATP5MGL and DMAC2L and NSF and ATP5F1A and ATP5F1B and ATP5F1C and ATP5F1D and ATP5F1E and ATP5PB and ATP5MC3 and ATP5ME and ATP5PF and ATP5PO and ATP5MF) or (ATP5PD and ATP5MG and ATP5MGL and DMAC2L and NSF and ATP5F1A and ATP5F1B and ATP5F1C and ATP5F1D and ATP5F1E and ATP5PB and ATP5MC3 and ATP5ME and ATP5PF and ATP5PO and ATP5MF) or (ATP5PD and ATP5MG and ATP5MGL and DMAC2L and NSF and ATP5F1A and ATP5F1B and ATP5F1C and ATP5F1D and ATP5F1E and ATP5PB and ATP5MC3 and ATP5ME and ATP5PF and ATP5PO and ATP5MF) or (ATP5PD and ATP5MG and ATP5MGL and DMAC2L and NSF and ATP5F1A and ATP5F1B and ATP5F1C and ATP5F1D and ATP5F1E and ATP5PB and ATP5MC3 and ATP5ME and ATP5PF and ATP5PO and ATP5MF) or (ATP5PD and ATP5MG and ATP5MGL and DMAC2L and NSF and ATP5F1A and ATP5F1B and ATP5F1C and ATP5F1D and ATP5F1E and ATP5PB and ATP5MC3 and ATP5ME and ATP5PF and ATP5PO and ATP5MF) or (ATP5PD and ATP5MG and ATP5MGL and DMAC2L and NSF and ATP5F1A and ATP5F1B and ATP5F1C and ATP5F1D and ATP5F1E and ATP5PB and ATP5MC3 and ATP5ME and ATP5PF and ATP5PO and ATP5MF) or (ATP5PD and ATP5MG and ATP5MGL and DMAC2L and NSF and ATP5F1A and ATP5F1B and ATP5F1C and ATP5F1D and ATP5F1E and ATP5PB and ATP5MC3 and ATP5ME and ATP5PF and ATP5PO and ATP5MF) or (ATP5PD and ATP5MG and ATP5MGL and DMAC2L and NSF and ATP5F1A and ATP5F1B and ATP5F1C and ATP5F1D and ATP5F1E and ATP5PB and ATP5MC3 and ATP5ME and ATP5PF and ATP5PO and ATP5MF) or (ATP5PD and ATP5MG and ATP5MGL and DMAC2L and NSF and ATP5F1A and ATP5F1B and ATP5F1C and ATP5F1D and ATP5F1E and ATP5PB and ATP5MC3 and ATP5ME and ATP5PF and ATP5PO and ATP5MF) or (ATP5PD and ATP5MG and ATP5MGL and DMAC2L and NSF and ATP5F1A and ATP5F1B and ATP5F1C and ATP5F1D and ATP5F1E and ATP5PB and ATP5MC3 and ATP5ME and ATP5PF and ATP5PO and ATP5MF) or (ATP5PD and ATP5MG and ATP5MGL and DMAC2L and NSF and ATP5F1A and ATP5F1B and ATP5F1C and ATP5F1D and ATP5F1E and ATP5PB and ATP5MC3 and ATP5ME and ATP5PF and ATP5PO and ATP5MF) or (ATP5PD and ATP5MG and ATP5MGL and DMAC2L and NSF and ATP5F1A and ATP5F1B and ATP5F1C and ATP5F1D and ATP5F1E and ATP5PB and ATP5MC3 and ATP5ME and ATP5PF and ATP5PO and ATP5MF) or (ATP5PD and ATP5MG and ATP5MGL and DMAC2L and NSF and ATP5F1A and ATP5F1B and ATP5F1C and ATP5F1D and ATP5F1E and ATP5PB and ATP5MC3 and ATP5ME and

Subsystem: Oxidative Phosphorylation